One subsystem of Path2Models BMID000000141065, a genome-scale metabolic model of Enterobacter cloacae EcWSU1: 1 reaction and 1 gene.
The model assigns no subsystems; reactions are grouped by the KEGG pathway of their KEGG reaction, so a group may be only a fragment of its pathway. Arrows are two-way because the pipeline did not curate directions.

reaction | equation | compartment | EC | gene rule | PMID
MNXR59987_i | MNXM4136 + UDP-N-acetyl-alpha-D-glucosamine(2-) <=> MNXM13387 + UDP | intracellular | 2.4.1.144 | EcWSU1_02766 | -

Subsystem: N-Glycan biosynthesis